N-Glycan biosynthesis in Tetrapisispora phaffii (strain ATCC 24235 / CBS 4417 / NBRC 1672 / NRRL Y-8282 / UCD 70-5)
Subsystem of Path2Models BMID000000142237, a genome-scale metabolic model of Tetrapisispora phaffii (strain ATCC 24235 / CBS 4417 / NBRC 1672 / NRRL Y-8282 / UCD 70-5). It holds 25 reactions and 28 genes.
The model assigns no subsystems; reactions are grouped by the KEGG pathway of their KEGG reaction, so a group may be only a fragment of its pathway. Arrows are two-way because the pipeline did not curate directions.

1. Dolichyl-diphosphate phosphohydrolase, EC 3.6.1.43
   H2O + Dolichyl diphosphate <=> 2 H(+) + Dolichyl phosphate + phosphate  (intracellular)
   Genes: CAX4 [TPHA_0K01220]

2. GDPmannose:dolichyl-phosphate O-beta-D-mannosyltransferase, EC 2.4.1.83
   H(+) + GDP-alpha-D-mannose + Dolichyl phosphate <=> Dolichyl phosphate D-mannose + GDP(2-)  (intracellular)
   Genes: TPHA0B02500 [TPHA_0B02500] or DPM1 [TPHA_0I03280]

3. MNXR36298_i, EC 2.4.1.260
   Dolichyl phosphate + MNXM9273 <=> Dolichyl phosphate D-mannose + MNXM9265  (intracellular)
   Genes: ALG12 [TPHA_0M01820]

4. R06259_c, EC 2.4.1.259
   Dolichyl phosphate + MNXM9265 <=> Dolichyl phosphate D-mannose + MNXM9262  (intracellular)
   Genes: ALG9 [TPHA_0P01690]

5. R06258_c, EC 2.4.1.258
   Dolichyl phosphate + MNXM9262 <=> Dolichyl phosphate D-mannose + (alpha-D-Mannosyl)4-beta-D-mannosyl-diacetylchitobiosyldiphosphodolichol  (intracellular)
   Genes: ALG3 [TPHA_0K00760]

6. R06261_c, EC 2.4.1.261
   Dolichyl phosphate D-mannose + MNXM9273 <=> (alpha-D-Mannosyl)8-beta-D-mannosyl-diacetylchitobiosyldiphosphodolichol + Dolichyl phosphate  (intracellular)
   Genes: ALG9 [TPHA_0P01690]

7. R06262_c, EC 2.4.1.267
   Dolichyl phosphate + MNXM9336 <=> (alpha-D-Mannosyl)8-beta-D-mannosyl-diacetylchitobiosyldiphosphodolichol + Dolichyl beta-D-glucosyl phosphate  (intracellular)
   Genes: ALG6 [TPHA_0J00350]

8. UDPglucose:dolichyl-phosphate beta-D-glucosyltransferase, EC 2.4.1.117
   UDP + Dolichyl beta-D-glucosyl phosphate <=> UDP-D-glucose(2-) + Dolichyl phosphate  (intracellular)
   Genes: ALG5 [TPHA_0E02660]

9. UDP-N-acetyl-D-glucosamine:dolichyl-phosphate N-acetyl-D-glucosamine phosphotransferase, EC 2.7.8.15
   UDP-N-acetyl-alpha-D-glucosamine(2-) + Dolichyl phosphate <=> UMP(2-) + N-Acetyl-D-glucosaminyldiphosphodolichol  (intracellular)
   Genes: ALG7 [TPHA_0N01080]

10. UDP-N-acetyl-D-glucosamine:N-acetyl-D-glucosaminyl diphosphodolichol N-acetyl-D-glucosaminyltransferase, EC 2.4.1.141
   H(+) + UDP + N,N'-Diacetylchitobiosyldiphosphodolichol <=> UDP-N-acetyl-alpha-D-glucosamine(2-) + N-Acetyl-D-glucosaminyldiphosphodolichol  (intracellular)
   Genes: ALG14 [TPHA_0A03940] or ALG13 [TPHA_0K01930]

11. CTP:dolichol O-phosphotransferase, EC 2.7.1.108
   2 H(+) + CDP + Dolichyl phosphate <=> CTP(3-) + Dolichol  (intracellular)
   Genes: SEC59 [TPHA_0I02410]

12. dolichyl-phosphate phosphohydrolase, EC 3.1.3.51
   H2O + Dolichyl phosphate <=> phosphate + Dolichol  (intracellular)
   Genes: SEC59 [TPHA_0I02410]

13. R06264_c, EC 2.4.1.-, 2.4.1.256
   Dolichyl phosphate + MNXM9308 <=> Dolichyl beta-D-glucosyl phosphate + MNXM9258  (intracellular)
   Genes: DIE2 [TPHA_0A05070]

14. R06263_c, EC 2.4.1.265
   Dolichyl phosphate + MNXM9258 <=> Dolichyl beta-D-glucosyl phosphate + MNXM9336  (intracellular)
   Genes: ALG8 [TPHA_0J01380]

15. Dolichyl-beta-D-glucosyl-phosphate dolichylphosphohydrolase, EC 3.1.4.48
   H2O + Dolichyl beta-D-glucosyl phosphate <=> H(+) + D-glucopyranose + Dolichyl phosphate  (intracellular)
   Genes: ALG5 [TPHA_0E02660]

16. MNXR16404_i, EC 3.2.1.84
   H2O + MNXM9298 <=> D-glucopyranose + MNXM9295  (intracellular)
   Genes: ROT2 [TPHA_0B02620]

17. MNXR16405_i, EC 3.2.1.84
   H2O + MNXM9295 <=> D-glucopyranose + MNXM6479  (intracellular)
   Genes: ROT2 [TPHA_0B02620]

18. R05982_c, EC 3.2.1.113
   4 H2O + MNXM6479 <=> 4 D-mannopyranose + MNXM9328  (intracellular)
   Genes: MNL2 [TPHA_0D00420] or MNS1 [TPHA_0L00320]

19. MNXR16403_i, EC 3.2.1.106
   H2O + MNXM9288 <=> D-glucopyranose + MNXM9298  (intracellular)
   Genes: CWH41 [TPHA_0K01720]

20. glycosyl transferase family 1 protein, EC 2.4.1.131
   GDP-alpha-D-mannose + MNXM9326 <=> GDP(2-) + (alpha-D-Mannosyl)4-beta-D-mannosyl-diacetylchitobiosyldiphosphodolichol  (intracellular)
   Genes: ALG11 [TPHA_0D01640]

21. GDPmannose:glycolipid 1,3-alpha-D-mannosyltransferase, EC 2.4.1.132
   GDP(2-) + alpha-D-Mannosyl-beta-D-mannosyl-diacetylchitobiosyldiphosphodolichol <=> beta-D-Mannosyldiacetylchitobiosyldiphosphodolichol + GDP-alpha-D-mannose  (intracellular)
   Genes: ALG2 [TPHA_0J02410]

22. GDPmannose:chitobiosyldiphosphodolichol beta-D-mannosyltransferase, EC 2.4.1.142
   GDP(2-) + beta-D-Mannosyldiacetylchitobiosyldiphosphodolichol <=> N,N'-Diacetylchitobiosyldiphosphodolichol + GDP-alpha-D-mannose  (intracellular)
   Genes: ALG1 [TPHA_0A03560]

23. GDP-mannose:glycolipid 1,2-alpha-D-mannosyltransferase, EC 2.4.1.131
   GDP-alpha-D-mannose + MNXM9296 <=> GDP(2-) + MNXM9326  (intracellular)
   Genes: ALG11 [TPHA_0D01640]

24. GDP-D-mannose:D-Man-alpha-(1->3)-D-Man-beta-(1->4)-D-GlcNAc-beta-(1->4)-D-GlcNAc-diphosphodolichol alpha-6-mannosyltransferase, EC 2.4.1.257
   GDP(2-) + MNXM9296 <=> alpha-D-Mannosyl-beta-D-mannosyl-diacetylchitobiosyldiphosphodolichol + GDP-alpha-D-mannose  (intracellular)
   Genes: ALG2 [TPHA_0J02410]

25. R05976_c, EC 2.4.99.18
   Dolichyl diphosphate + MNXM9288 <=> Protein asparagine + MNXM9308  (intracellular)
   Genes: STT3 [TPHA_0K01660] or OST3 [TPHA_0C02920] or SWP1 [TPHA_0C03830] or OST6 [TPHA_0D02510] or OST2 [TPHA_0F01670] or WBP1 [TPHA_0I02300] or OST1 [TPHA_0N00730]

Genes: ALG14, ALG13, TPHA0B02500, DPM1, ALG6, ALG12, ALG9, ALG3, CAX4, MNL2, MNS1, ROT2, CWH41, ALG11, STT3, OST3, SWP1, OST6, OST2, WBP1, OST1, ALG5, ALG2, ALG1, ALG7, SEC59, DIE2, ALG8